Transport in Saccharomyces cerevisiae (part 2 of 2)
Subsystem of Saccharomyces cerevisiae_ActSeekN--2459.900716071449-2881.031673918169 (SandraCastilloPriego/CarveFungi), a genome-scale metabolic model of Saccharomyces cerevisiae. It holds 505 reactions and 18 genes.
The model file names no subsystems; reactions are grouped by the subsystem or pathway that their identifiers have in BiGG, VMH, KEGG or MetaCyc, so a group may be only a fragment of its pathway.

251. L-phenylalanine zwitterion export_1 (UF03411_TCE)
   H+ [extracellular] + L-phenylalanine zwitterion [extracellular] <=> H+ [cytosol] + L-phenylalanine zwitterion [cytosol]

252. S-adenosyl-4-methylthio-2-oxobutanoate transport_1 (UF05044_TCM)
   S-adenosyl-4-methylthio-2-oxobutanoate [cytosol] <=> S-adenosyl-4-methylthio-2-oxobutanoate [mitochondrion]

253. Sulfur-carrier protein transport_1 (UF05065_TCM)
   Sulfur-carrier protein [cytosol] <=> Sulfur-carrier protein [mitochondrion]

254. [Enzyme]-S-sulfanylcysteine transport_1 (UF05066_TCM)
   [Enzyme]-S-sulfanylcysteine [cytosol] <=> [Enzyme]-S-sulfanylcysteine [mitochondrion]

255. L-1-pyrroline-3-hydroxy-5-carboxylate transport_1 (UF05073_TCM)
   L-1-pyrroline-3-hydroxy-5-carboxylate [mitochondrion] <=> L-1-pyrroline-3-hydroxy-5-carboxylate [cytosol]

256. D-4-hydroxy-2-oxoglutarate(2-) transport_1 (UF05074_TCM)
   D-4-hydroxy-2-oxoglutarate(2-) [mitochondrion] <=> D-4-hydroxy-2-oxoglutarate(2-) [cytosol]

257. ceramide-1 (C24) transport_1 (UF05078_TCR)
   ceramide A (C24) [cytosol] <=> ceramide A (C24) [endoplasmic reticulum]

258. phytosphingosine(1+) transport_1 (UF05086_TCR)
   phytosphingosine(1+) [cytosol] <=> phytosphingosine(1+) [endoplasmic reticulum]

259. hexadecanoate transport_1 (UF05088_TCR)
   (9Z)-hexadecenoate [cytosol] <=> (9Z)-hexadecenoate [endoplasmic reticulum]

260. (9Z,12Z,15Z)-alpha-linolenate transport_1 (UF05092_TCR)
   (9Z,12Z,15Z)-alpha-linolenate [cytosol] <=> (9Z,12Z,15Z)-alpha-linolenate [endoplasmic reticulum]

261. UDP-N-acetyl-alpha-D-glucosamine(2-) transport_1 (UF05127_TCR)
   UDP-N-acetyl-alpha-D-glucosamine(2-) [endoplasmic reticulum] <=> UDP-N-acetyl-alpha-D-glucosamine(2-) [cytosol]

262. beta-D-glucose transport_1 (UF05128_TCR)
   beta-D-glucose [endoplasmic reticulum] <=> beta-D-glucose [cytosol]

263. beta-D-glucose export_1 (UF04371_TCE)
   beta-D-glucose [cytosol] <=> beta-D-glucose [extracellular]

264. CTP(4-) transport_1 (UF05131_TCR)
   CTP(4-) [endoplasmic reticulum] <=> CTP(4-) [cytosol]

265. CMP(2-) transport_1 (UF03232_TCM)
   CMP(2-) [mitochondrion] + CTP(4-) [cytosol] + 2 H+ [cytosol] => CMP(2-) [cytosol] + CTP(4-) [mitochondrion] + 2 H+ [mitochondrion]

266. CMP(2-) export_1 (UF03223_TCE)
   CMP(2-) [extracellular] + H+ [extracellular] <=> CMP(2-) [cytosol] + H+ [cytosol]

267. CTP(4-) transport_1 (UF05198_TCN)
   CTP(4-) [cytosol] <=> CTP(4-) [nucleus]

268. CDP(3-) transport_1 (UF05132_TCR)
   CDP(3-) [endoplasmic reticulum] <=> CDP(3-) [cytosol]

269. UDP(3-) transport_1 (UF05145_TCR)
   UDP(3-) [cytosol] <=> UDP(3-) [endoplasmic reticulum]

270. GDP(3-) transport_1 (UF05146_TCR)
   GDP(3-) [cytosol] <=> GDP(3-) [endoplasmic reticulum]

271. (1->4)-beta-D-mannan transport_1 (UF05147_TCR)
   Mannan [cytosol] <=> Mannan [endoplasmic reticulum]

272. phosphatidate(2-) transport_1 (UF05163_TCR)
   phosphatidate [cytosol] <=> phosphatidate [endoplasmic reticulum]

273. L-alanine zwitterion transport_1 (UF05177_TCX)
   L-alanine zwitterion [cytosol] <=> L-alanine zwitterion [peroxisome]

274. ATP(4-) transport_1 (UF05185_TCN)
   ATP(4-) [cytosol] <=> ATP(4-) [nucleus]

275. 1-phosphatidyl-1D-myo-inositol(1-) transport_1 (UF05190_TCN)
   1-phosphatidyl-1D-myo-inositol(1-) [cytosol] <=> 1-phosphatidyl-1D-myo-inositol(1-) [nucleus]

276. 1-phosphatidyl-1D-myo-inositol 4,5-bisphosphate(5-) transport_1 (UF05191_TCN)
   1-phosphatidyl-1D-myo-inositol 4,5-bisphosphate(5-) [cytosol] <=> 1-phosphatidyl-1D-myo-inositol 4,5-bisphosphate(5-) [nucleus]

277. NMN(-) transport_1 (UF05194_TCN)
   NMN(-) [cytosol] <=> NMN(-) [nucleus]

278. choline phosphate(1-) transport_1 (UF05197_TCN)
   choline phosphate(1-) [cytosol] <=> choline phosphate(1-) [nucleus]

279. N(6)-acetyl-L-lysine transport_1 (UF05200_TCN)
   N(6)-acetyl-L-lysine [cytosol] <=> N(6)-acetyl-L-lysine [nucleus]

280. (9Z)-hexadecenoate export_1 (UF02972_TCE)
   (9Z)-hexadecenoate [cytosol] <=> (9Z)-hexadecenoate [extracellular]

281. (9Z)-octadecenoate export_1 (UF02973_TCE)
   (9Z)-oleate [cytosol] <=> (9Z)-oleate [extracellular]

282. hexadecanoate export_1 (UF02978_TCE)
   palmitate [cytosol] <=> palmitate [extracellular]

283. octadecanoate export_1 (UF02980_TCE)
   stearate [cytosol] <=> stearate [extracellular]

284. tetradecanoate export_1 (UF02982_TCE)
   tetradecanoate [cytosol] <=> tetradecanoate [extracellular]

285. cerotate export_1 (UF02988_TCE)
   cerotate [cytosol] <=> cerotate [extracellular]

286. lignocerate export_1 (UF02990_TCE)
   lignocerate [cytosol] <=> lignocerate [extracellular]

287. dethiobiotin(1-) transport_1 (UF02996_TCM)
   dethiobiotin(1-) [cytosol] <=> dethiobiotin(1-) [mitochondrion]

288. 5'-deoxyadenosine transport_1 (UF02998_TCM)
   5'-deoxyadenosine [cytosol] <=> 5'-deoxyadenosine [mitochondrion]

289. S-adenosyl-4-methylthio-2-oxobutanoate export_1 (UF03002_TCE)
   S-adenosyl-4-methylthio-2-oxobutanoate [cytosol] <=> S-adenosyl-4-methylthio-2-oxobutanoate [extracellular]

290. docosaprenyldiphosphate export_1 (UF03009_TCE)
   docosaprenyl diphosphate [cytosol] <=> docosaprenyl diphosphate [extracellular]

291. L-threitol export_1 (UF03023_TCE)
   L-threitol [cytosol] <=> L-threitol [extracellular]

292. octan-1-ol export_1 (UF03026_TCE)
   octan-1-ol [cytosol] <=> octan-1-ol [extracellular]

293. butan-1-ol export_1 (UF03027_TCE)
   butan-1-ol [cytosol] <=> butan-1-ol [extracellular]

294. fumiquinazoline D export_1 (UF03029_TCE)
   fumiquinazoline D [cytosol] <=> fumiquinazoline D [extracellular]

295. folate export_1 (UF03032_TCE)
   folate(2-) [cytosol] <=> folate(2-) [extracellular]

296. 2.5-furandimethanol export_1 (UF03037_TCE)
   2,5-furandimethanol [cytosol] <=> 2,5-furandimethanol [extracellular]

297. D-Mannose Inositol Phosphate 2 transport_1 (UF03040_TCR)
   D-mannose inositol phosphate 2 [cytosol] <=> D-mannose inositol phosphate 2 [endoplasmic reticulum]

298. D-Mannose Inositol Phosphate 2 export_1 (UF03040_TCE)
   D-mannose inositol phosphate 2 [cytosol] <=> D-mannose inositol phosphate 2 [extracellular]

299. pseudouridine export_1 (UF03041_TCE)
   pseudouridine [cytosol] <=> pseudouridine [extracellular]

300. (E)-3-(Methoxycarbonyl)pent-2-enedioate export_1 (UF03047_TCE)
   (2E)-3-(methoxycarbonyl)pent-2-enedioate [cytosol] <=> (2E)-3-(methoxycarbonyl)pent-2-enedioate [extracellular]

301. phytosphingosine(1+) export_1 (UF03056_TCE)
   phytosphingosine(1+) [cytosol] <=> phytosphingosine(1+) [extracellular]

302. imidazol-4-ylacetate export_1 (UF03057_TCE)
   imidazol-4-ylacetate [cytosol] <=> imidazol-4-ylacetate [extracellular]

303. 8-Methoxykynurenate export_1 (UF03100_TCE)
   8-Methoxykynurenate [cytosol] <=> 8-Methoxykynurenate [extracellular]

304. salicyl alcohol export_1 (UF03107_TCE)
   salicyl alcohol [extracellular] <=> salicyl alcohol [cytosol]

305. 2-Methylbutanal export_1 (UF03110_TCE)
   2-Methylbutanal [cytosol] <=> 2-methylbutanal [extracellular]

306. 2-methylpropanal export_1 (UF03112_TCE)
   2-methylpropanal [cytosol] <=> 2-methylpropanal [extracellular]

307. 2-Oxobutanoate export_1 (UF03114_TCE)
   2-oxobutanoate [cytosol] <=> 2-oxobutanoate [extracellular]

308. 3-Carboxy-3-hydroxy-4-methylpentanoate export_1 (UF03122_TCE)
   3-carboxy-3-hydroxy-4-methylpentanoate [cytosol] <=> 3-carboxy-3-hydroxy-4-methylpentanoate [extracellular]

309. 3-Methylbutanal export_1 (UF03127_TCE)
   3-methylbutanal [cytosol] <=> 3-methylbutanal [extracellular]

310. (S)-3-methyl-2-oxopentanoate export_1 (UF03131_TCE)
   (S)-3-methyl-2-oxopentanoate [extracellular] <=> (S)-3-methyl-2-oxopentanoate [cytosol]

311. 3-methylthiopropanal export_1 (UF03132_TCE)
   3-methylthiopropanal [cytosol] <=> 3-methylthiopropanal [extracellular]

312. 4-ammoniobutanal export_1 (UF03136_TCE)
   4-ammoniobutanal [cytosol] <=> 4-ammoniobutanal [extracellular]

313. 4-aminobenzoate export_1 (UF03138_TCE)
   4-aminobenzoate [cytosol] <=> 4-aminobenzoate [extracellular]

314. 4-Hydroxybenzoate export_1 (UF03142_TCE)
   4-hydroxybenzoate [extracellular] <=> 4-hydroxybenzoate [cytosol]

315. 4-Hydroxybenzoate transport_1 (UF03142_TCM)
   4-hydroxybenzoate [cytosol] <=> 4-hydroxybenzoate [mitochondrion]

316. (4-hydroxyphenyl)acetaldehyde export_1 (UF03143_TCE)
   (4-hydroxyphenyl)acetaldehyde [cytosol] <=> (4-hydroxyphenyl)acetaldehyde [extracellular]

317. 5aop_e export_1 (UF03147_TCE)
   5-amino-4-oxopentanoate [cytosol] <=> 5-amino-4-oxopentanoate [extracellular]

318. 8-amino-7-oxononanoic acid zwitterion export_1 (UF03148_TCE)
   8-amino-7-oxonooic acid zwitterion [extracellular] + H+ [extracellular] <=> 8-amino-7-oxonooic acid zwitterion [cytosol] + H+ [cytosol]

319. 8-amino-7-oxononanoic acid zwitterion transport_1 (UF05006_TCM)
   8-amino-7-oxonooic acid zwitterion [cytosol] <=> 8-amino-7-oxonooic acid zwitterion [mitochondrion]

320. acetamide export_1 (UF03157_TCE)
   acetamide [cytosol] <=> acetamide [extracellular]

321. Adenine export_1 (UF03164_TCE)
   adenine [extracellular] + H+ [extracellular] <=> adenine [cytosol] + H+ [cytosol]

322. Adenosine export_1 (UF03165_TCE)
   adenosine [extracellular] + H+ [extracellular] <=> adenosine [cytosol] + H+ [cytosol]

323. allantoin export_1 (UF03187_TCE)
   allantoin [cytosol] <=> allantoin [extracellular]

324. S-adenosyl-L-methionine zwitterion export_1 (UF03189_TCE)
   S-adenosyl-L-methionine zwitterion [extracellular] + H+ [extracellular] <=> S-adenosyl-L-methionine zwitterion [cytosol] + H+ [cytosol]

325. S-adenosyl-L-methionine zwitterion transport_1 (UF03190_TCM)
   S-adenosyl-L-methionine zwitterion [cytosol] <=> S-adenosyl-L-methionine zwitterion [mitochondrion]

326. D-Arabinose export_1 (UF03192_TCE)
   D-arabinose [extracellular] <=> D-arabinose [cytosol]

327. benzyl alcohol export_1 (UF03207_TCE)
   benzyl alcohol [extracellular] <=> benzyl alcohol [cytosol]

328. benzaldehyde export_1 (UF03208_TCE)
   benzaldehyde [cytosol] <=> benzaldehyde [extracellular]

329. benzoate(1-) export_1 (UF03209_TCE)
   benzoate(1-) [extracellular] <=> benzoate(1-) [cytosol]

330. catechol export_1 (UF03210_TCE)
   Catechol [extracellular] <=> Catechol [cytosol]

331. chitin export_1 (UF03212_TCE)
   Chitin monomer [extracellular] <=> Chitin monomer [cytosol]

332. chitin transport_1 (UF04814_TCL)
   Chitin monomer [cytosol] <=> Chitin monomer [lipid particle]

333. cis-dienelactone export_1 (UF03217_TCE)
   cis-dienelactone [extracellular] <=> cis-dienelactone [cytosol]

334. L-carnitine export_1 (UF03229_TCE)
   L-carnitine [extracellular] + H+ [extracellular] <=> L-carnitine [cytosol] + H+ [cytosol]

335. L-carnitine/O-acetyl-L-carnitine transport_1 (UF02936_TCX)
   O-acetyl-L-carnitine [peroxisome] + L-carnitine [cytosol] <=> O-acetyl-L-carnitine [cytosol] + L-carnitine [peroxisome]

336. O-acetyl-L-carnitine transport_1 (UF01044_TCE)
   O-acetyl-L-carnitine [cytosol] => O-acetyl-L-carnitine [extracellular]
   Genes: NP_009420.1 or NP_010941.1

337. L-carnitine/O-acetyl-L-carnitine transport_1 (UF02936_TCM)
   O-acetyl-L-carnitine [cytosol] + L-carnitine [mitochondrion] => O-acetyl-L-carnitine [mitochondrion] + L-carnitine [cytosol]

338. O-acetyl-L-carnitine transport_1 (UF01044_TMC)
   O-acetyl-L-carnitine [mitochondrion] => O-acetyl-L-carnitine [cytosol]
   Genes: NP_009420.1 or NP_010941.1 or NP_013670.1

339. L-carnitine transport_1 (UF03230_TCM)
   L-carnitine [cytosol] <=> L-carnitine [mitochondrion]

340. L-carnitine/O-propanoylcarnitine transport_1 (UF03434_TCM)
   L-carnitine [mitochondrion] + O-propanoylcarnitine [cytosol] <=> L-carnitine [cytosol] + O-propanoylcarnitine [mitochondrion]

341. cytosine export_1 (UF03231_TCE)
   cytosine [extracellular] + H+ [extracellular] <=> cytosine [cytosol] + H+ [cytosol]

342. Cytidine export_1 (UF03235_TCE)
   cytidine [extracellular] + H+ [extracellular] <=> cytidine [cytosol] + H+ [cytosol]

343. 2'-deoxyadenosine export_1 (UF03236_TCE)
   2'-deoxyadenosine [extracellular] + H+ [extracellular] <=> 2'-deoxyadenosine [cytosol] + H+ [cytosol]

344. 7.8-diaminononanoate cation export_1 (UF03238_TCE)
   7,8-diaminonooate cation [extracellular] + H+ [extracellular] <=> 7,8-diaminonooate cation [cytosol] + H+ [cytosol]

345. 7,8-diaminonooate cation transport_1 (UF05043_TCM)
   7,8-diaminonooate cation [cytosol] <=> 7,8-diaminonooate cation [mitochondrion]

346. 2'-deoxycytidine export_1 (UF03239_TCE)
   2'-deoxycytidine [extracellular] + H+ [extracellular] <=> 2'-deoxycytidine [cytosol] + H+ [cytosol]

347. 2'-deoxyguanosine export_1 (UF03240_TCE)
   2'-deoxyguanosine [extracellular] + H+ [extracellular] <=> 2'-deoxyguanosine [cytosol] + H+ [cytosol]

348. Dihydroxyacetone export_1 (UF03241_TCE)
   dihydroxyacetone [cytosol] <=> dihydroxyacetone [extracellular]

349. 2'-deoxyinosine export_1 (UF03243_TCE)
   2'-deoxyinosine [extracellular] + H+ [extracellular] <=> 2'-deoxyinosine [cytosol] + H+ [cytosol]

350. (R)-lactate export_1 (UF03245_TCE)
   H+ [extracellular] + (R)-lactate [extracellular] <=> H+ [cytosol] + (R)-lactate [cytosol]

351. (R)-lactate transport_1 (UF02971_TCX)
   (R)-lactate [cytosol] <=> (R)-lactate [peroxisome]

352. N-dimethylethanolamine export_1 (UF03248_TCE)
   N,N-dimethylethanolamine [extracellular] <=> N,N-dimethylethanolamine [cytosol]

353. dTMP(2-) export_1 (UF03251_TCE)
   dTMP(2-) [cytosol] <=> dTMP(2-) [extracellular]

354. dTTP(4-) export_1 (UF03252_TCE)
   dTTP(4-) [extracellular] <=> dTTP(4-) [cytosol]

355. 2'-deoxyuridine export_1 (UF03253_TCE)
   2'-deoxyuridine [extracellular] + H+ [extracellular] <=> 2'-deoxyuridine [cytosol] + H+ [cytosol]

356. D-erythrose export_1 (UF03257_TCE)
   D-erythrose [cytosol] <=> D-erythrose [extracellular]

357. L-erythrulose export_1 (UF03259_TCE)
   L-erythrulose [cytosol] <=> L-erythrulose [extracellular]

358. Ethanol export_1 (UF03263_TCE)
   ethanol [cytosol] <=> ethanol [extracellular]

359. fumarate(2-) export_1 (UF03278_TCE)
   fumarate(2-) [extracellular] + 2 H+ [extracellular] <=> fumarate(2-) [cytosol] + 2 H+ [cytosol]

360. D-galactopyranose export_1 (UF03281_TCE)
   D-galactopyranose [extracellular] <=> D-galactopyranose [cytosol]

361. D-glucosamine(1+) export_1 (UF03284_TCE)
   D-glucosamine(1+) [extracellular] <=> D-glucosamine(1+) [cytosol]

362. D-gluconate export_1 (UF03287_TCE)
   D-gluconate [cytosol] + H+ [cytosol] <=> D-gluconate [extracellular] + H+ [extracellular]

363. L-glutamine zwitterion export_1 (UF03290_TCE)
   L-glutamine zwitterion [extracellular] + H+ [extracellular] <=> L-glutamine zwitterion [cytosol] + H+ [cytosol]

364. L-glutamate(1-) export_1 (UF03291_TCE)
   L-glutamate [extracellular] + 2 H+ [extracellular] <=> L-glutamate [cytosol] + 2 H+ [cytosol]

365. L-glutamate(1-) transport_1 (UF03292_TCM)
   L-glutamate [cytosol] + H+ [cytosol] <=> L-glutamate [mitochondrion] + H+ [mitochondrion]

366. L-glutamate(1-) transport_1 (UF03198_TCM)
   L-aspartate [cytosol] + L-glutamate [mitochondrion] => L-aspartate [mitochondrion] + L-glutamate [cytosol]

367. L-aspartate transport_1 (UF05070_TCM)
   L-aspartate [mitochondrion] + H+ [mitochondrion] => L-aspartate [cytosol] + H+ [cytosol]

368. glycolate(1-) export_1 (UF03298_TCE)
   glycolate(1-) [extracellular] + H+ [extracellular] <=> glycolate(1-) [cytosol] + H+ [cytosol]

369. Glycerol export_1 (UF03302_TCE)
   glycerol [cytosol] <=> glycerol [extracellular]

370. glycine zwitterion export_1 (UF03303_TCE)
   glycine zwitterion [extracellular] + H+ [extracellular] <=> glycine zwitterion [cytosol] + H+ [cytosol]

371. glycine zwitterion transport_1 (UF03304_TCM)
   glycine zwitterion [cytosol] <=> glycine zwitterion [mitochondrion]

372. glycine zwitterion transport_1 (UF03304_TCX)
   glycine zwitterion [cytosol] <=> glycine zwitterion [peroxisome]

373. Guanosine export_1 (UF03306_TCE)
   guanosine [extracellular] + H+ [extracellular] <=> guanosine [cytosol] + H+ [cytosol]

374. Hydrogen sulfide transport_1 (UF03315_TCM)
   hydrogen sulfide [cytosol] <=> hydrogen sulfide [mitochondrion]

375. histaminium(1+) export_1 (UF03319_TCE)
   histaminium(1+) [extracellular] <=> histaminium(1+) [cytosol]

376. L-histidine zwitterion export_1 (UF03320_TCE)
   H+ [extracellular] + L-histidine zwitterion [extracellular] <=> H+ [cytosol] + L-histidine zwitterion [cytosol]

377. 5-hydroxymethylfurfural export_1 (UF03321_TCE)
   5-hydroxymethyluracil [extracellular] <=> 5-hydroxymethyluracil [cytosol]

378. S-(hydroxymethyl)glutathione(1-) transport_1 (UF03322_TCX)
   S-(hydroxymethyl)glutathione(1-) [peroxisome] <=> S-(hydroxymethyl)glutathione(1-) [cytosol]

379. D-Ribulose export_1 (UF03323_TCE)
   D-ribulose [extracellular] <=> D-ribulose [cytosol]

380. Hydroquinone export_1 (UF03325_TCE)
   H+ [extracellular] + hydroquinone [extracellular] <=> H+ [cytosol] + hydroquinone [cytosol]

381. Indole-3-acetamide export_1 (UF03328_TCE)
   indole-3-acetamide [extracellular] <=> Indole-3-acetamide [cytosol]

382. isoamyl acetate export_1 (UF03329_TCE)
   isoamyl acetate [cytosol] <=> isoamyl acetate [extracellular]

383. isobutyl acetate export_1 (UF03331_TCE)
   isobutyl acetate [cytosol] <=> isobutyl acetate [extracellular]

384. isocitric acid export_1 (UF03334_TCE)
   H+ [extracellular] + isocitric acid [extracellular] <=> H+ [cytosol] + isocitric acid [cytosol]

385. 3-(indol-3-yl)pyruvate export_1 (UF03342_TCE)
   3-(indol-3-yl)pyruvate [extracellular] <=> 3-(indol-3-yl)pyruvate [cytosol]

386. myo-Inositol export_1 (UF03344_TCE)
   myo-Inositol [cytosol] <=> myo-inositol [extracellular]

387. L-lysinium(1+) export_1 (UF03353_TCE)
   H+ [extracellular] + L-lysinium [extracellular] <=> H+ [cytosol] + L-lysinium [cytosol]

388. L-lysinium transport_1 (UF04736_TCX)
   L-lysinium [cytosol] <=> L-lysinium [peroxisome]

389. L-lysinium transport_1 (UF04929_TCN)
   L-lysinium [cytosol] <=> L-lysinium [nucleus]

390. Maltotriose export_1 (UF03356_TCE)
   maltotriose [extracellular] <=> maltotriose [cytosol]

391. D-Mannose export_1 (UF03360_TCE)
   H+ [extracellular] + D-mannose [extracellular] <=> H+ [cytosol] + D-mannose [cytosol]

392. Methanol export_1 (UF03363_TCE)
   methanol [extracellular] <=> methanol [cytosol]

393. Methanol transport_1 (UF03363_TCX)
   methanol [cytosol] => methanol [peroxisome]

394. N-methylethanolamine export_1 (UF03364_TCE)
   N-methylethanolamine [extracellular] <=> N-methylethanolamine [cytosol]

395. methionol export_1 (UF03365_TCE)
   methionol [cytosol] <=> methionol [extracellular]

396. L-methionine zwitterion export_1 (UF03366_TCE)
   H+ [extracellular] + L-methionine zwitterion [extracellular] <=> H+ [cytosol] + L-methionine zwitterion [cytosol]

397. L-methionine zwitterion transport_1 (UF02999_TCM)
   L-methionine zwitterion [cytosol] + H+ [cytosol] <=> L-methionine zwitterion [mitochondrion] + H+ [mitochondrion]

398. Nicotinate export_1 (UF03373_TCE)
   nicotinate [extracellular] <=> nicotinate [cytosol]

399. nitrite export_1 (UF03374_TCE)
   nitrite [extracellular] <=> nitrite [cytosol]

400. nitrate export_1 (UF03378_TCE)
   nitrate [extracellular] <=> nitrate [cytosol]

401. Phenylacetaldehyde export_1 (UF03390_TCE)
   phenylacetaldehyde [cytosol] <=> phenylacetaldehyde [extracellular]

402. 2-phenylacetamide export_1 (UF03392_TCE)
   2-phenylacetamide [extracellular] <=> 2-phenylacetamide [cytosol]

403. cellobiose transport_1 (UF03397_TCE)
   cellobiose [extracellular] <=> cellobiose [cytosol]

404. phosphonatoenolpyruvate export_1 (UF03406_TCE)
   H+ [extracellular] + phosphonatoenolpyruvate [extracellular] <=> H+ [cytosol] + phosphonatoenolpyruvate [cytosol]

405. keto-phenylpyruvate export_1 (UF03412_TCE)
   H+ [extracellular] + keto-phenylpyruvate [extracellular] <=> H+ [cytosol] + keto-phenylpyruvate [cytosol]

406. keto-phenylpyruvate transport_1 (UF05039_TCM)
   keto-phenylpyruvate [cytosol] => keto-phenylpyruvate [mitochondrion]

407. pyridoxaminium(1+) export_1 (UF03426_TCE)
   H+ [extracellular] + pyridoxaminium(1+) [extracellular] <=> H+ [cytosol] + pyridoxaminium(1+) [cytosol]

408. Pyridoxine export_1 (UF03427_TCE)
   H+ [extracellular] + pyridoxine [extracellular] <=> H+ [cytosol] + pyridoxine [cytosol]

409. Pyruvate export_1 (UF03432_TCE)
   H+ [cytosol] + pyruvate [cytosol] <=> H+ [extracellular] + pyruvate [extracellular]

410. Salicin export_1 (UF03449_TCE)
   salicin [extracellular] <=> salicin [cytosol]

411. L-serine zwitterion export_1 (UF03453_TCE)
   L-serine zwitterion [extracellular] + H+ [extracellular] <=> H+ [cytosol] + L-serine zwitterion [cytosol]

412. spermine export_1 (UF03461_TCE)
   H+ [cytosol] + spermine(4+) [extracellular] <=> H+ [extracellular] + spermine(4+) [cytosol]

413. trans-dienelactone export_1 (UF03473_TCE)
   trans-dienelactone [extracellular] <=> trans-dienelactone [cytosol]

414. thiamine(1+) export_1 (UF03477_TCE)
   thiamine(1+) [extracellular] <=> thiamine(1+) [cytosol]

415. L-threonine zwitterion export_1 (UF03478_TCE)
   L-threonine zwitterion [extracellular] + H+ [extracellular] <=> H+ [cytosol] + L-threonine zwitterion [cytosol]

416. L-threonine zwitterion transport_1 (UF05007_TCM)
   L-threonine zwitterion [cytosol] + H+ [cytosol] <=> L-threonine zwitterion [mitochondrion] + H+ [mitochondrion]

417. alpha.alpha-trehalose export_1 (UF03483_TCE)
   alpha,alpha-trehalose [extracellular] + H+ [extracellular] <=> H+ [cytosol] + alpha,alpha-trehalose [cytosol]

418. L-tryptophan zwitterion export_1 (UF03485_TCE)
   H+ [extracellular] + L-tryptophan zwitterion [extracellular] <=> H+ [cytosol] + L-tryptophan zwitterion [cytosol]

419. 2-(4-hydroxyphenyl)ethanol export_1 (UF03487_TCE)
   2-(4-hydroxyphenyl)ethanol [cytosol] <=> 2-(4-hydroxyphenyl)ethanol [extracellular]

420. L-tyrosine zwitterion export_1 (UF03488_TCE)
   H+ [extracellular] + L-tyrosine zwitterion [extracellular] <=> H+ [cytosol] + L-tyrosine zwitterion [cytosol]

421. Uracil export_1 (UF03490_TCE)
   H+ [extracellular] + Uracil [extracellular] <=> H+ [cytosol] + uracil [cytosol]

422. Uridine export_1 (UF03493_TCE)
   H+ [extracellular] + uridine [extracellular] <=> H+ [cytosol] + uridine [cytosol]

423. vanillate export_1 (UF03497_TCE)
   vanillate [extracellular] <=> vanillate [cytosol]

424. vanillate transport_1 (UF03497_TCM)
   vanillate [cytosol] <=> vanillate [mitochondrion]

425. D-Xylose export_1 (UF03503_TCE)
   D-xylose [extracellular] <=> D-xylose [cytosol]

426. Xylitol export_1 (UF03504_TCE)
   xylitol [extracellular] <=> xylitol [cytosol]

427. D-Xylulose export_1 (UF03505_TCE)
   D-xylulose [extracellular] <=> D-xylulose [cytosol]

428. alpha-D-glucosamine 6-phosphate export_1 (UF03518_TCE)
   alpha-D-glucosamine 6-phosphate [cytosol] <=> alpha-D-glucosamine 6-phosphate [extracellular]

429. carbamoyl phosphate(2-) export_1 (UF03519_TCE)
   carbamoyl phosphate(2-) [cytosol] <=> carbamoyl phosphate(2-) [extracellular]

430. choline phosphate(1-) export_1 (UF03520_TCE)
   choline phosphate(1-) [cytosol] <=> choline phosphate(1-) [extracellular]

431. alpha-D-glucose 1-phosphate(2-) export_1 (UF03521_TCE)
   alpha-D-glucose 1-phosphate(2-) [cytosol] <=> alpha-D-glucose 1-phosphate(2-) [extracellular]

432. alpha-D-mannose 6-phosphate(2-) export_1 (UF03524_TCE)
   alpha-D-mannose 6-phosphate(2-) [cytosol] <=> alpha-D-mannose 6-phosphate(2-) [extracellular]

433. 14-demethyllanosterol transport_1 (UF03531_TCR)
   14-demethyllanosterol [endoplasmic reticulum] <=> 14-demethyllanosterol [cytosol]

434. 14-demethyllanosterol export_1 (UF03531_TCE)
   14-demethyllanosterol [cytosol] <=> 14-demethyllanosterol [extracellular]

435. 4-Coumarate export_1 (UF03565_TCE)
   trans-4-coumarate(1-) [cytosol] <=> trans-4-coumarate(1-) [extracellular]

436. chloride export_1 (UF04037_TCE)
   chloride [cytosol] <=> chloride [extracellular]

437. D-glutamate export_1 (UF04044_TCE)
   D-glutamate [cytosol] <=> D-glutamate [extracellular]

438. L-cysteinylglycine export_1 (UF04048_TCE)
   L-cysteinylglycine [cytosol] <=> L-cysteinylglycine [extracellular]

439. 2,4-dinitrophenyl-S-glutathione export_1 (UF04062_TCE)
   2,4-dinitrophenyl-S-glutathione [cytosol] <=> 2,4-dinitrophenyl-S-glutathione [extracellular]

440. dehydro-D-arabinono-1,4-lactone export_1 (UF04101_TCE)
   dehydro-D-arabinono-1,4-lactone [cytosol] <=> dehydro-D-arabinono-1,4-lactone [extracellular]

441. propane-1,3-diamine export_1 (UF04121_TCE)
   propane-1,3-diamine [cytosol] <=> propane-1,3-diamine [extracellular]

442. benzyl acetate export_1 (UF04133_TCE)
   benzyl acetate [cytosol] <=> benzyl acetate [extracellular]

443. trimethylamine N-oxide export_1 (UF04158_TCE)
   trimethylamine N-oxide [cytosol] <=> trimethylamine N-oxide [extracellular]

444. cyclic pyranopterin phosphate export_1 (UF04160_TCE)
   cyclic pyranopterin phosphate [cytosol] <=> cyclic pyranopterin phosphate [extracellular]

445. sym-homospermidine export_1 (UF04170_TCE)
   sym-homospermidine [cytosol] <=> sym-homospermidine [extracellular]

446. (S)-2-succinylamino-6-oxoheptanedioate export_1 (UF04171_TCE)
   (S)-2-succinylamino-6-oxoheptanedioate [cytosol] <=> (S)-2-succinylamino-6-oxoheptanedioate [extracellular]

447. Mn(3+) export_1 (UF04183_TCE)
   Mn(3+) [cytosol] <=> Mn(3+) [extracellular]

448. D-phenylalanine export_1 (UF04189_TCE)
   D-phenylalanine [cytosol] <=> D-phenylalanine [extracellular]

449. prenyl-FMNH2 export_1 (UF04224_TCE)
   prenyl-FMNH2 [cytosol] <=> prenyl-FMNH2 [extracellular]

450. 2-phosphoglycolate export_1 (UF04239_TCE)
   2-phosphoglycolate [cytosol] <=> 2-phosphoglycolate [extracellular]

451. 2-iminopropanoate export_1 (UF04263_TCE)
   2-iminopropanoate [cytosol] <=> 2-iminopropanoate [extracellular]

452. D-tagatofuranose 1,6-bisphosphate export_1 (UF04264_TCE)
   D-tagatofuranose 1,6-bisphosphate [cytosol] <=> D-tagatofuranose 1,6-bisphosphate [extracellular]

453. all-trans-retinol export_1 (UF04274_TCE)
   all-trans-retinol [cytosol] <=> all-trans-retinol [extracellular]

454. D-arabinose 5-phosphate export_1 (UF04276_TCE)
   D-arabinose 5-phosphate [cytosol] <=> D-arabinose 5-phosphate [extracellular]

455. 4-nitrophenyl phosphate export_1 (UF04277_TCE)
   4-nitrophenyl phosphate [cytosol] <=> 4-nitrophenyl phosphate [extracellular]

456. 2-iminobutanoate export_1 (UF04289_TCE)
   2-iminobutanoate [cytosol] <=> 2-iminobutanoate [extracellular]

457. superoxide export_1 (UF04294_TCE)
   superoxide [cytosol] <=> superoxide [extracellular]

458. 5-methyltetrahydropteroyltri-L-glutamate(4-) export_1 (UF04307_TCE)
   5-methyltetrahydropteroyltri-L-glutamate(4-) [cytosol] <=> 5-methyltetrahydropteroyltri-L-glutamate(4-) [extracellular]

459. D-sorbitol 6-phosphate export_1 (UF04308_TCE)
   D-sorbitol 6-phosphate [cytosol] <=> D-sorbitol 6-phosphate [extracellular]

460. 2-oxoglutaramate export_1 (UF04310_TCE)
   2-oxoglutaramate [cytosol] <=> 2-oxoglutaramate [extracellular]

461. 5-dehydro-4-deoxy-D-glucarate export_1 (UF04316_TCE)
   5-dehydro-4-deoxy-D-glucarate [cytosol] <=> 5-dehydro-4-deoxy-D-glucarate [extracellular]

462. N-(4-oxoglutaryl)-L-cysteinylglycine export_1 (UF04320_TCE)
   N-(4-oxoglutaryl)-L-cysteinylglycine [cytosol] <=> N-(4-oxoglutaryl)-L-cysteinylglycine [extracellular]

463. 1-chloro-2,4-dinitrobenzene export_1 (UF04331_TCE)
   1-chloro-2,4-dinitrobenzene [cytosol] <=> 1-chloro-2,4-dinitrobenzene [extracellular]

464. (1R,2R)-1,2-dihydrobenzene-1,2-diol export_1 (UF04334_TCE)
   (1R,2R)-1,2-dihydrobenzene-1,2-diol [cytosol] <=> (1R,2R)-1,2-dihydrobenzene-1,2-diol [extracellular]

465. 2-oxo-3-sulfanylpropanoate export_1 (UF04345_TCE)
   2-oxo-3-sulfanylpropanoate [cytosol] <=> 2-oxo-3-sulfanylpropanoate [extracellular]

466. (3S)-3-hydroxy-L-aspartate export_1 (UF04359_TCE)
   (3S)-3-hydroxy-L-aspartate [cytosol] <=> (3S)-3-hydroxy-L-aspartate [extracellular]

467. 4-hydroxybutanoate export_1 (UF04372_TCE)
   4-hydroxybutanoate [cytosol] <=> 4-hydroxybutanoate [extracellular]

468. (S)-3-hydroxybutyrate export_1 (UF04374_TCE)
   (S)-3-hydroxybutyrate [cytosol] <=> (S)-3-hydroxybutyrate [extracellular]

469. phosphoethanolamine export_1 (UF04376_TCE)
   O-phosphonatoethanaminium(1-) [cytosol] <=> O-phosphonatoethanaminium(1-) [extracellular]

470. dimethylallyl phosphate export_1 (UF04378_TCE)
   dimethylallyl phosphate [cytosol] <=> dimethylallyl phosphate [extracellular]

471. N-succinyl-(2S,6S)-2,6-diaminoheptanedioate export_1 (UF04383_TCE)
   N-succinyl-(2S,6S)-2,6-diaminoheptanedioate [cytosol] <=> N-succinyl-(2S,6S)-2,6-diaminoheptanedioate [extracellular]

472. 2-oxosuccinamate export_1 (UF04391_TCE)
   2-oxosuccinamate [cytosol] <=> 2-oxosuccinamate [extracellular]

473. Mn(2+) export_1 (UF04392_TCE)
   Mn(2+) [cytosol] <=> Mn(2+) [extracellular]

474. aldehydo-D-galactose 6-phosphate export_1 (UF04393_TCE)
   aldehydo-D-galactose 6-phosphate [cytosol] <=> aldehydo-D-galactose 6-phosphate [extracellular]

475. all-trans-nonaprenyl diphosphate export_1 (UF04397_TCE)
   all-trans-nonaprenyl diphosphate [cytosol] <=> all-trans-nonaprenyl diphosphate [extracellular]

476. trans-aconitate(3-) export_1 (UF04405_TCE)
   trans-aconitate(3-) [cytosol] <=> trans-aconitate(3-) [extracellular]

477. L-gamma-glutamyl phosphate(2-) export_1 (UF04407_TCE)
   L-gamma-glutamyl phosphate(2-) [cytosol] <=> L-gamma-glutamyl phosphate(2-) [extracellular]

478. 3-sulfinopyruvate export_1 (UF04413_TCE)
   3-sulfinopyruvate [cytosol] <=> 3-sulfinopyruvate [extracellular]

479. 1D-myo-inositol 1,4-bisphosphate(4-) export_1 (UF04417_TCE)
   1D-myo-inositol 1,4-bisphosphate(4-) [cytosol] <=> 1D-myo-inositol 1,4-bisphosphate(4-) [extracellular]

480. 1-phosphatidyl-1D-myo-inositol 3,4,5-trisphosphate export_1 (UF04422_TCE)
   1-phosphatidyl-1D-myo-inositol 3,4,5-trisphosphate [cytosol] <=> 1-phosphatidyl-1D-myo-inositol 3,4,5-trisphosphate [extracellular]

481. 3-hydroxy-N(6),N(6),N(6)-trimethyl-L-lysine zwitterion export_1 (UF04425_TCE)
   3-hydroxy-N(6),N(6),N(6)-trimethyl-L-lysine zwitterion [cytosol] <=> 3-hydroxy-N(6),N(6),N(6)-trimethyl-L-lysine zwitterion [extracellular]

482. ND_1 (UF04443_TCE)
   butanal [cytosol] <=> butanal [extracellular]

483. ND_1 (UF04446_TCE)
   octanal [cytosol] <=> octanal [extracellular]

484. ethylnitronate export_1 (UF04573_TCE)
   ethylnitronate [cytosol] <=> ethylnitronate [extracellular]

485. carnosine export_1 (UF04593_TCE)
   carnosine [cytosol] <=> carnosine [extracellular]

486. ethyl (2S)-lactate export_1 (UF04595_TCE)
   ethyl (2S)-lactate [cytosol] <=> ethyl (2S)-lactate [extracellular]

487. ethyl (2R)-lactate export_1 (UF04597_TCE)
   ethyl (2R)-lactate [cytosol] <=> ethyl (2R)-lactate [extracellular]

488. diethyl succinate export_1 (UF04599_TCE)
   diethyl succinate [cytosol] <=> diethyl succinate [extracellular]

489. monoethyl succinate export_1 (UF04601_TCE)
   monoethyl succinate [cytosol] <=> monoethyl succinate [extracellular]

490. ethyl benzoate export_1 (UF04603_TCE)
   ethyl benzoate [cytosol] <=> ethyl benzoate [extracellular]

491. ethyl pyruvate export_1 (UF04605_TCE)
   ethyl pyruvate [cytosol] <=> ethyl pyruvate [extracellular]

492. anserine export_1 (UF04614_TCE)
   anserine [cytosol] <=> anserine [extracellular]

493. 4-nitrophenol export_1 (UF04615_TCE)
   4-nitrophenol [cytosol] <=> 4-nitrophenol [extracellular]

494. 1-chloro-2,4-dinitrobenzene transport_1 (UF04783_TCX)
   1-chloro-2,4-dinitrobenzene [cytosol] <=> 1-chloro-2,4-dinitrobenzene [peroxisome]

495. sulfite transport_1 (UF04844_TCX)
   sulfite [cytosol] <=> sulfite [peroxisome]

496. retinal transport_1 (UF04847_TCX)
   All-trans-Retinal [cytosol] <=> All-trans-Retinal [peroxisome]

497. all-trans-retinol transport_1 (UF04848_TCX)
   all-trans-retinol [cytosol] <=> all-trans-retinol [peroxisome]

498. 3-sulfinopyruvate transport_1 (UF05037_TCM)
   3-sulfinopyruvate [cytosol] <=> 3-sulfinopyruvate [mitochondrion]

499. 3-(4-hydroxyphenyl)pyruvate export_1 (UF05040_TCE)
   3-(4-hydroxyphenyl)pyruvate [cytosol] <=> 3-(4-hydroxyphenyl)pyruvate [extracellular]

500. superoxide transport_1 (UF05059_TCM)
   superoxide [cytosol] <=> superoxide [mitochondrion]

501. ceramide-1 (C26) transport_1 (UF05079_TCR)
   ceramide A (C26) [cytosol] <=> ceramide A (C26) [endoplasmic reticulum]

502. GDP(3-) export_1 (UF05146_TCE)
   GDP(3-) [cytosol] <=> GDP(3-) [extracellular]

503. 1-phosphatidyl-1D-myo-inositol 3-phosphate(3-) transport_1 (UF05167_TCR)
   1-phosphatidyl-1D-myo-inositol 3-phosphate(3-) [cytosol] <=> 1-phosphatidyl-1D-myo-inositol 3-phosphate(3-) [endoplasmic reticulum]

504. 2,4-dinitrophenyl-S-glutathione_1 (UF05172_TCX)
   2,4-dinitrophenyl-S-glutathione [cytosol] <=> 2,4-dinitrophenyl-S-glutathione [peroxisome]

505. chloride transport_1 (UF05173_TCX)
   chloride [cytosol] <=> chloride [peroxisome]